A KEGG organism pathway
Organism: Chlamydia muridarum Nigg3 clone G0.1.1 (Prokaryotes > Bacteria > Chlamydiota > Chlamydia)
Genes are placed on KEGG's reference pathway by orthology. The organism may not use every step.
Only part of this genome's gene assignments is listed here.

Reaction sequence 1
Step 1: 2-Oxoglutarate + Enzyme N6-(lipoyl)lysine => [Dihydrolipoyllysine-residue succinyltransferase] S-succinyldihydrolipoyllysine. 2-Oxoglutarate + Thiamin diphosphate <=> 3-Carboxy-1-hydroxypropyl-ThPP + CO2 (R00621, EC 1.2.4.2). Catalysed by 2-oxoglutarate dehydrogenase E1 component: NC80_01610. Then: 3-Carboxy-1-hydroxypropyl-ThPP + Enzyme N6-(lipoyl)lysine <=> [Dihydrolipoyllysine-residue succinyltransferase] S-succinyldihydrolipoyllysine + Thiamin diphosphate (R03316, EC 1.2.4.2). Catalysed by 2-oxoglutarate dehydrogenase E1 component: NC80_01610. Alternatively: 2-Oxoglutarate + Enzyme N6-(lipoyl)lysine <=> [Dihydrolipoyllysine-residue succinyltransferase] S-succinyldihydrolipoyllysine + CO2 (R01700, EC 1.2.4.2). Catalysed by 2-oxoglutarate dehydrogenase E1 component: NC80_01610.
Step 2: [Dihydrolipoyllysine-residue succinyltransferase] S-succinyldihydrolipoyllysine <=> Succinyl-CoA + Enzyme N6-(dihydrolipoyl)lysine. Succinyl-CoA + Enzyme N6-(dihydrolipoyl)lysine <=> CoA + [Dihydrolipoyllysine-residue succinyltransferase] S-succinyldihydrolipoyllysine (R02570, EC 2.3.1.61). Catalysed by 2-oxoglutarate dehydrogenase E2 component (dihydrolipoamide succinyltransferase): NC80_01615, NC80_03425.
Step 3: Enzyme N6-(dihydrolipoyl)lysine <=> Enzyme N6-(lipoyl)lysine. Enzyme N6-(dihydrolipoyl)lysine + NAD+ <=> Enzyme N6-(lipoyl)lysine + NADH + H+ (R07618, EC 1.8.1.4). Catalysed by dihydrolipoyl dehydrogenase: NC80_04270.
Step 4: Succinyl-CoA <=> Succinate. ATP + Succinate + CoA <=> ADP + Orthophosphate + Succinyl-CoA (R00405, EC 6.2.1.5). Catalysed by succinyl-CoA synthetase alpha subunit: NC80_01040; succinyl-CoA synthetase beta subunit: NC80_01035.
Step 5: Succinate <=> Fumarate. Quinone + Succinate <=> Hydroquinone + Fumarate (R02164, EC 1.3.5.1). Catalysed by succinate dehydrogenase flavoprotein subunit: NC80_04445; succinate dehydrogenase iron-sulfur subunit: sdhB (NC80_04440).
Step 6: Fumarate <=> (S)-Malate. (S)-Malate <=> Fumarate + H2O (R01082, EC 4.2.1.2). Catalysed by fumarate hydratase, class II: NC80_01215.
Step 7: (S)-Malate <=> Oxaloacetate. (S)-Malate + NAD+ <=> Oxaloacetate + NADH + H+ (R00342, EC 1.1.1.37). Catalysed by malate dehydrogenase: NC80_03300.

Reaction sequence 2
Step 1: Pyruvate + Thiamin diphosphate => 2-(alpha-Hydroxyethyl)thiamine diphosphate. Pyruvate + Thiamin diphosphate <=> 2-(alpha-Hydroxyethyl)thiamine diphosphate + CO2 (R00014, EC 1.2.4.1). Catalysed by pyruvate dehydrogenase E1 component subunit alpha: NC80_02600; pyruvate dehydrogenase E1 component subunit beta: NC80_02605.
Step 2: 2-(alpha-Hydroxyethyl)thiamine diphosphate + Enzyme N6-(lipoyl)lysine <=> [Dihydrolipoyllysine-residue acetyltransferase] S-acetyldihydrolipoyllysine + Thiamin diphosphate (R03270, EC 1.2.4.1). Catalysed by pyruvate dehydrogenase E1 component subunit alpha: NC80_02600; pyruvate dehydrogenase E1 component subunit beta: NC80_02605.
Step 3: [Dihydrolipoyllysine-residue acetyltransferase] S-acetyldihydrolipoyllysine <=> Acetyl-CoA + Enzyme N6-(dihydrolipoyl)lysine. Acetyl-CoA + Enzyme N6-(dihydrolipoyl)lysine <=> CoA + [Dihydrolipoyllysine-residue acetyltransferase] S-acetyldihydrolipoyllysine (R02569, EC 2.3.1.12). Catalysed by pyruvate dehydrogenase E2 component (dihydrolipoyllysine-residue acetyltransferase): NC80_02610.
  Alternative to steps 1-3: Pyruvate => Acetyl-CoA. Pyruvate + CoA + NAD+ <=> Acetyl-CoA + CO2 + NADH + H+ (R00209, EC 1.2.1.104). Catalysed by pyruvate dehydrogenase E1 component subunit alpha: NC80_02600; pyruvate dehydrogenase E1 component subunit beta: NC80_02605; dihydrolipoyl dehydrogenase: NC80_04270; pyruvate dehydrogenase E2 component (dihydrolipoyllysine-residue acetyltransferase): NC80_02610.
Step 4: Enzyme N6-(dihydrolipoyl)lysine <=> Enzyme N6-(lipoyl)lysine. Reaction R07618 (NC80_04270), as in step 3 of reaction sequence 1.

Further reactions
  Oxaloacetate => Phosphoenolpyruvate. GTP + Oxaloacetate <=> GDP + Phosphoenolpyruvate + CO2 (R00431, EC 4.1.1.32). Catalysed by phosphoenolpyruvate carboxykinase (GTP): NC80_00430.
  Oxaloacetate => Phosphoenolpyruvate. ITP + Oxaloacetate <=> IDP + Phosphoenolpyruvate + CO2 (R00726, EC 4.1.1.32). Catalysed by phosphoenolpyruvate carboxykinase (GTP): NC80_00430.

The pathway described above: Citrate cycle (TCA cycle) - Chlamydia muridarum Nigg3 clone G0.1.1
KEGG pathway cmm00020
Class: Metabolism > Carbohydrate metabolism

The citrate cycle (TCA cycle, Krebs cycle) is an important aerobic pathway for the final steps of the oxidation of carbohydrates and fatty acids. The cycle starts with acetyl-CoA, the activated form of acetate, derived from glycolysis and pyruvate oxidation for carbohydrates and from beta oxidation of fatty acids. The two-carbon acetyl group in acetyl-CoA is transferred to the four-carbon compound of oxaloacetate to form the six-carbon compound of citrate. In a series of reactions two carbons in citrate are oxidized to CO2 and the reaction pathway supplies NADH for use in the oxidative phosphorylation and other metabolic processes. The pathway also supplies important precursor metabolites including 2-oxoglutarate. At the end of the cycle the remaining four-carbon part is transformed back to oxaloacetate. According to the genome sequence data, many organisms seem to lack genes for the full cycle, but contain genes for specific segments.

Modules complete in this genome
  Citrate cycle, second carbon oxidation, 2-oxoglutarate => oxaloacetate (M00011)
  Pyruvate oxidation, pyruvate => acetyl-CoA (M00307)
